1841133.4 (emmamglass/bacterialvaginosis_interactions): Terpenoid backbone biosynthesis
Organism: Gardnerella sp. 26-12
9 reactions and 7 genes.
The model file names no subsystems; reactions are grouped by the subsystem or pathway that their identifiers have in BiGG, VMH, KEGG or MetaCyc, so a group may be only a fragment of its pathway.
Gene identifiers with a prefix, such as gva:HMPREF0424_0313, appear to be sequence matches in KEGG and can belong to other species.

1. Atp:(R)-5-Diphosphomevalonate Carboxy-Lyase (Adding Atp; Isopentenyl-Diphosphate-Forming) (rxn00829_c), EC 4.1.1.33
   5-diphosphomevalonate + ATP → Isopentenyldiphosphate + ADP + Phosphate + CO2  (cytosol)
   Genes: gva:HMPREF0424_0313

2. Isopentenylpyrophosphate Isomerase (rxn19936_c), EC 5.3.3.2
   Isopentenyldiphosphate ⇌ DMAPP  (cytosol)
   Genes: piv:NCTC13079_01562 or gva:HMPREF0424_0314

3. (2E,6E)-farnesyl diphosphate synthetase (rxn38135_c), EC 2.5.1.1
   Isopentenyldiphosphate + DMAPP → PPi + H+ + Geranyldiphosphate  (cytosol)
   Genes: gva:HMPREF0424_0690

4. (2E,6E)-farnesyl diphosphate synthase (rxn38104_c), EC 2.5.1.10
   Geranyldiphosphate + Isopentenyldiphosphate → Farnesyldiphosphate + PPi + H+  (cytosol)
   Genes: gva:HMPREF0424_0690

5. Trans,Trans-Farnesyl-Diphosphate:Isopentenyl-Diphosphate Farnesyltranstransferase (rxn38099_c), EC 2.5.1.29
   Isopentenyldiphosphate + Farnesyldiphosphate → Geranylgeranyl diphosphate + PPi + H+  (cytosol)
   Genes: gva:HMPREF0424_0690

6. Di-Trans,Poly-Cis-Decaprenyl-Diphosphate:Isopentenyl-Diphosphate (rxn32376_c), EC 2.5.1.31
   trans,trans,cis-Geranylgeranyl diphosphate + 7 Isopentenyldiphosphate → 7 PPi + 7 H+ + Bactoprenyl diphosphate  (cytosol)
   Genes: gva:HMPREF0424_0451

7. (E)-4-hydroxy-3-methylbut-2-en-1-yl diphosphate reductase (rxn26481_c), EC 1.17.1.2
   1-Hydroxy-2-methyl-2-butenyl 4-diphosphate + NADH + H+ → H2O + NAD + DMAPP  (cytosol)
   Genes: tfr:BR63_04245

8. (E)-4-hydroxy-3-methylbut-2-en-1-yl diphosphate reductase (rxn19956_c), EC 1.17.1.2
   NADPH + H+ + 1-Hydroxy-2-methyl-2-butenyl 4-diphosphate → H2O + NADP + Isopentenyldiphosphate  (cytosol)
   Genes: tfr:BR63_04245

9. Hydroxymethylglutaryl-Coa Reductase (rxn37685_c), EC 1.1.1.88
   Mevalonic acid + 2 NAD + CoA ⇌ 2 NADH + 2 H+ + HMG-CoA  (cytosol)
   Genes: gva:HMPREF0424_0360